Burkholderia.gladioli_22_model (LanCong07/maize): Arginine and proline metabolism
Organism: Burkholderia gladioli
5 reactions and 1 gene.
The model file names no subsystems; reactions are grouped by the subsystem or pathway that their identifiers have in BiGG, VMH, KEGG or MetaCyc, so a group may be only a fragment of its pathway.

1. Ornithine cyclodeaminase, EC 4.3.1.12
   Ornithine <-> Ammonium + L-Proline  (cytosol)

2. Proline dehydrogenase, EC 1.5.-.-, 1.5.99.8
   FAD + L-Proline -> 1-Pyrroline-5-carboxylate + FADH2 + H+  (cytosol)
   Genes: bin1_fa_61

3. 1-pyrroline-5-carboxylate dehydrogenase, EC 1.2.1.88, 1.5.1.12
   1-Pyrroline-5-carboxylate + 2 H2O + NAD+ -> L-Glutamate + H+ + NADH  (cytosol)
   Genes: bin1_fa_61

4. Ornithine transaminase, EC 2.6.1.13
   2-Oxoglutarate + Ornithine <-> L-Glutamate 5-semialdehyde + L-Glutamate  (cytosol)

5. Proline dehydrogenase (q8)
   L-Proline + Ubiquinone-8 -> 1-Pyrroline-5-carboxylate + H+ + Ubiquinol-8  (cytosol)
   Genes: bin1_fa_61